Drug metabolism in Streptococcus sanguinis ATCC 29667
Subsystem of AGORA2 Streptococcus sanguinis ATCC 29667, a genome-scale metabolic model of Streptococcus sanguinis ATCC 29667, version 2.01. It holds 4 reactions and 2 genes.

- Chloramphenicol + H+ + NADPH <-> H2O + NADP+ + Nitrosochloramphenicol in the cytosol. Chloramphenicol Microbiota nitroreduction, encoded by 997356.4.561.peg.
- Clonazepam + 3 H+ + 3 NADPH <-> 7-Aminoclonazepam + 2 H2O + 3 NADP+ in the cytosol. Clonazepam Microbiota nitroreduction, encoded by 997356.4.561.peg.
- Gemcitabine + H2O + H+ -> 2,2-Difluorodeoxyuridine + Ammonium in the cytosol. Cytidine Deaminase (Gemcitabine), encoded by 997356.4.791.peg.
- 3 H+ + 3 NADPH + Nitrazepam, Benzalin, Neozepam <-> 7-Amino Nitrozepam + 2 H2O + 3 NADP+ in the cytosol. Nitrazepam Microbiota nitroreduction, encoded by 997356.4.561.peg.